Ether lipid metabolism in an organism or community that the file does not name
Subsystem of caujManual5a (davinsaviro/21soilGEMs), a genome-scale metabolic model of an organism or community that the file does not name. It holds 3 reactions and 3 genes.

1. 1-Acyl-glycerone-3-phosphate:long-chain-alcohol O-3-phospho-2-oxopropanyltransferase, EC 2.5.1.26
   Long-chain alcohol + Acylglycerone phosphate <=> Long-chain acid anion + O-Alkylglycerone phosphate  (cytoplasm)
   Genes: Cau_ji_chr_3116
   Note: Included by getKEGGModelForOrganism (using HMMs)

2. Plasmenylethanolamine ethanolamine phosphohydrolase, EC 3.1.4.3
   H2O + O-1-Alk-1-enyl-2-acyl-sn-glycero-3-phosphoethanolamine <=> Ethanolamine phosphate + 1-Alkenyl-2-acylglycerol  (cytoplasm)
   Genes: Cau_ji_chr_3624
   Note: Included by getKEGGModelForOrganism (using HMMs)

3. rxn07262, EC 3.1.4.4
   H2O + O-1-Alk-1-enyl-2-acyl-sn-glycero-3-phosphoethanolamine => Ethanolamine + 2-Acyl-1-(1-alkenyl)-sn-glycero-3-phosphate  (cytoplasm)
   Genes: Cau_ji_chr_4028
   Note: Included by getKEGGModelForOrganism (using HMMs)

Genes: Cau_ji_chr_3116, Cau_ji_chr_3624, Cau_ji_chr_4028